Path2Models BMID000000142040: Biosynthesis of unsaturated fatty acids
Organism: Thermotoga petrophila (strain RKU-1 / ATCC BAA-488 / DSM 13995)
5 reactions and 6 genes.
The model assigns no subsystems; reactions are grouped by the KEGG pathway of their KEGG reaction, so a group may be only a fragment of its pathway. Arrows are two-way because the pipeline did not curate directions.

- H2O + (2E)-Octadecenoyl-[acp] <=> 3-Hydroxyoctadecanoyl-[acp] in the intracellular. R07764 (EC 4.2.1.134), encoded by Tpet_0127.
- H(+) + 3-Oxostearoyl-[acp] + NADPH <=> 3-Hydroxyoctadecanoyl-[acp] + NADP(+) in the intracellular. R07763 (EC 1.1.1.100), encoded by Tpet_0904 or Tpet_1020 or Tpet_1580.
- H(+) + 3-oxooctadecanoyl-CoA(4-) + NADPH <=> 3-hydroxyoctadecanoyl-CoA(4-) + NADP(+) in the intracellular. R07759 (EC 1.1.1.-, 1.1.1.211, 1.1.1.330), encoded by Tpet_0904 or Tpet_1020 or Tpet_1580.
- CO(2) + 3-Oxostearoyl-[acp] + holo-[acyl-carrier protein] <=> carboxyacetyl-[acyl-carrier protein] + palmitoyl-[acyl-carrier protein] in the intracellular. R07762 (EC 2.3.1.179, 2.3.1.199, 2.3.1.41), encoded by Tpet_0126.
- H(+) + NADH(2-) + (2E)-Octadecenoyl-[acp] <=> Octadecanoyl-[acyl-carrier protein] + NAD(+) in the intracellular. R07765 (EC 1.3.1.93), encoded by Tpet_0128.

Genes: Tpet_0127, Tpet_0126, Tpet_0904, Tpet_1020, Tpet_1580, Tpet_0128